Plant polysaccharide degradation in Escherichia coli KTE55
Subsystem of AGORA2 Escherichia coli KTE55, a genome-scale metabolic model of Escherichia coli KTE55, version 2.01. It holds 5 reactions and 4 genes.

1. UDP-apiose:apigenin 7-O-beta-D-glucoside 2-O-beta-D-apiofuranosyltransferase
   Apigenin 7-O-beta-D-glucoside + UDP-apiose <-> Apigenin 7-O-[beta-D-apiosyl-(1->2)-beta-D-glucoside] + proton + UDP  (cytosol)
   Genes: A1SI_RS18830

2. ATP:L-arabinose 1-phosphotransferase
   L-arabinose + ATP <-> ADP + beta-L-Arabinose 1-phosphate  (cytosol)
   Genes: WP_000144110.1 or A1SI_RS00370

3. a-galactosidase (melibiose), EC 3.2.1.22
   Water + Melibiose -> D-Galactose + D-glucose  (cytosol)
   Genes: A1SI_RS23545

4. a-galactosidase (stachyose), EC 3.2.1.22
   Water + Stachyose <-> D-Galactose + Raffinose  (cytosol)
   Genes: A1SI_RS23545

5. Raffinose galactohydrolase, EC 3.2.1.22
   Water + Raffinose -> D-Galactose + Sucrose  (cytosol)
   Genes: A1SI_RS23545

Genes: A1SI_RS18830, WP_000144110.1, A1SI_RS00370, A1SI_RS23545